One subsystem of filtered-Reactions.tbl (DriesClose/Validation-PaRMMoSaHN), a genome-scale metabolic model of an organism or community that the file does not name: 10 reactions and 5 genes.

reaction | equation | compartment | EC | gene rule | PMID
(S)-malate:NAD+ oxidoreductase (decarboxylating) | NAD + L-Malate → CO2 + Pyruvate + NADH | cytosol | 1.1.1.38 | MAHDIM_05675 | -
L-Alanine:2-oxoglutarate aminotransferase | 2-Oxoglutarate + L-Alanine ⇌ Pyruvate + L-Glutamate | cytosol | 2.6.1.2 | MAHDIM_01400 | -
L-Aspartate:2-oxoglutarate aminotransferase | 2-Oxoglutarate + L-Aspartate ⇌ L-Glutamate + Oxaloacetate | cytosol | 2.6.1.1 | MAHDIM_00625 or MAHDIM_01400 or MAHDIM_10410 | -
L-Phenylalanine:2-oxoglutarate aminotransferase | 2-Oxoglutarate + L-Phenylalanine ⇌ L-Glutamate + Phenylpyruvate | cytosol | 2.6.1.1, 2.6.1.57, 2.6.1.27 | MAHDIM_00625 or MAHDIM_01400 or MAHDIM_10410 | -
L-Tyrosine:2-oxoglutarate aminotransferase | 2-Oxoglutarate + L-Tyrosine ⇌ L-Glutamate + p-hydroxyphenylpyruvate | cytosol | 2.6.1.1 | MAHDIM_00625 or MAHDIM_01400 or MAHDIM_10410 | -
L-Cysteine:2-oxoglutarate aminotransferase | 2-Oxoglutarate + L-Cysteine ⇌ L-Glutamate + Mercaptopyruvate | cytosol | 2.6.1.1 | MAHDIM_00625 or MAHDIM_01400 or MAHDIM_10410 | -
L-Cysteate:2-oxoglutarate aminotransferase | 2-Oxoglutarate + L-Cysteate ⇌ L-Glutamate + 3-Sulfopyruvate | cytosol | 2.6.1.1 | MAHDIM_00625 or MAHDIM_01400 or MAHDIM_10410 | -
3-Sulfino-L-alanine:2-oxoglutarate aminotransferase | 2-Oxoglutarate + 3-Sulfinoalanine ⇌ L-Glutamate + 3-Sulfinopyruvate | cytosol | 2.6.1.1 | MAHDIM_00625 or MAHDIM_01400 or MAHDIM_10410 | -
L-erythro-4-Hydroxyglutamate:2-oxoglutarate aminotransferase | 2-Oxoglutarate + (2S,4R)-2-amino-4-hydroxypentanedioate ⇌ L-Glutamate + (2R)-2-hydroxy-4-oxopentanedioate | cytosol | 2.6.1.1 | MAHDIM_00625 or MAHDIM_01400 or MAHDIM_10410 | -
oxaloacetate carboxy-lyase (pyruvate-forming) | H+ + Oxaloacetate → CO2 + Pyruvate | cytosol | 1.1.1.38 | MAHDIM_03765 or MAHDIM_05675 | -

Subsystem: C4 photosynthetic carbon assimilation cycle, NAD-ME type